One subsystem of MegaModel for Pirellula_B from 4 members (ModelSEED/MicrobiomeNotebooks), a genome-scale metabolic model of an organism or community that the file does not name: 17 reactions and 9 genes.
The model file names no subsystems; reactions are grouped by the subsystem or pathway that their identifiers have in BiGG, VMH, KEGG or MetaCyc, so a group may be only a fragment of its pathway.

1. rxn03397_c0, EC 2.1.1.201
   2-Octaprenyl-6-methoxy-1,4-benzoquinone + S-Adenosyl-L-methionine => S-Adenosyl-homocysteine + 2-Octaprenyl-3-methyl-6-methoxy-1,4-benzoquinone + H+  (cytosol)
   Genes: stroublescreek_2019_sw_WHONDRS-S19S_0089_B_bin.110.RAST.CDS.1520

2. 2-Octaprenyl-3-methyl-6-methoxy-1,4-benzoquinone ,NADPH2:oxygen oxidoreductase, EC 1.14.13.-
   NADPH + O2 + H+ + 2-Octaprenyl-3-methyl-6-methoxy-1,4-benzoquinone => H2O + NADP + 2-Octaprenyl-3-methyl-5-hydroxy-6-methoxy-1,4-benzoquinone  (cytosol)

3. 3-demethylubiquinone-9 3-o-methyltransferase, EC 2.1.1.64
   2-Octaprenyl-3-methyl-5-hydroxy-6-methoxy-1,4-benzoquinone + S-Adenosyl-L-methionine => S-Adenosyl-homocysteine + H+ + Ubiquinone-8  (cytosol)

4. L-Tyrosine:2-oxoglutarate aminotransferase, EC 2.6.1.1, 2.6.1.5, 2.6.1.57
   2-Oxoglutarate + L-Tyrosine <=> p-hydroxyphenylpyruvate + L-Glutamate  (cytosol)
   Genes: stroublescreek_2019_sw_WHONDRS-S19S_0089_B_bin.110.RAST.CDS.1876 or stroublescreek_2019_sw_WHONDRS-S19S_0089_B_bin.110.RAST.CDS.3513 or stroublescreek_2019_sw_WHONDRS-S19S_0089_B_bin.110.RAST.CDS.1730

5. 4-Hydroxyphenylpyruvate:oxygen oxidoreductase (hydroxylating,decarboxylating), EC 1.13.11.27
   O2 + p-hydroxyphenylpyruvate => Homogentisate + CO2  (cytosol)
   Genes: stroublescreek_2019_sw_WHONDRS-S19S_0089_B_bin.110.RAST.CDS.1124

6. dehypoxanthine futalosine:S-adenosyl-L-methionine oxidoreductase (cyclizing), EC 1.21.98.1, 1.21.99.2
   Dehypoxanthine futalosine + S-Adenosyl-L-methionine => 5'-Deoxyadenosine + Cyclic de-hypoxanthine futalosine + L-Methionine + H+  (cytosol)
   Genes: stroublescreek_2019_sw_WHONDRS-S19S_0089_B_bin.110.RAST.CDS.2550

7. S-adenosyl-L-methionine:3-[(1-carboxyvinyl)-oxy]benzoate adenosyltransferase (bicarbonate-hydrolysing, 6-amino-6-deoxyfutalosine-forming), EC 2.5.1.120
   3-[(1-Carboxyethenyl)oxy]benzoic acid + H2O + S-Adenosyl-L-methionine => 3-{3-[(2R,3S,4R,5R)-5-(6-amino-9H-purin-9-yl)-3,4-dihydroxytetrahydrofuran-2-yl]propanoyl}benzoate + L-Methionine + H+ + H2CO3  (cytosol)
   Genes: stroublescreek_2019_sw_WHONDRS-S19S_0089_B_bin.110.RAST.CDS.1523

8. all-trans-octaprenyl-diphosphate:4-hydroxybenzoate 3-octaprenyltransferase, EC 2.5.1.-, 2.5.1.39
   4-Hydroxybenzoate + Farnesylfarnesylgeraniol => 3-Octaprenyl-4-hydroxybenzoate + PPi + H+  (cytosol)

9. 3-octaprenyl-4-hydroxybenzoate carboxy-lyase, EC 4.1.1.-
   H+ + 3-Octaprenyl-4-hydroxybenzoate => CO2 + 2-Octaprenylphenol  (cytosol)

10. rxn03394, EC 1.14.13.-
   2-Octaprenylphenol + NADPH + O2 + H+ => 2-Octaprenyl-6-hydroxyphenol + H2O + NADP  (cytosol)
   Genes: stroublescreek_2019_sw_WHONDRS-S19S_0089_B_bin.110.RAST.CDS.3484

11. S-adenosyl-L-methionine:3-(all-trans-octaprenyl)benzene-1,2-diol 2-O-methyltransferase, EC 2.1.1.222
   S-Adenosyl-L-methionine + 2-Octaprenyl-6-hydroxyphenol => S-Adenosyl-homocysteine + H+ + 2-Octaprenyl-6-methoxyphenol  (cytosol)

12. Chorismate hydroxymutase, EC 5.4.4.2, 5.4.99.6
   Chorismate => Isochorismate  (cytosol)

13. 2-succinyl-5-enolpyruvyl-6-hydroxy-3-cyclohexene-1-carboxylate synthase, EC 2.2.1.9
   Isochorismate + 2-Oxoglutarate + H+ => CO2 + 2-Succinyl-5-enolpyruvyl-6-hydroxy-3-cyclohexene-1-carboxylate  (cytosol)

14. 2-succinyl-6-hydroxy-2,4-cyclohexadiene-1-carboxylate synthase, EC 4.2.99.20
   2-Succinyl-5-enolpyruvyl-6-hydroxy-3-cyclohexene-1-carboxylate => SHCHC + Pyruvate  (cytosol)

15. (1R,6R)-6-hydroxy-2-succinylcyclohexa-2,4-diene-1-carboxylate hydrolyase (2-succinylbenzoate-forming), EC 4.2.1.113
   SHCHC => H2O + Succinylbenzoate  (cytosol)

16. O-Succinylbenzoate:CoA ligase (AMP-forming), EC 6.2.1.26
   Succinylbenzoate + ATP + CoA => PPi + AMP + H+ + Succinylbenzoyl-CoA  (cytosol)

17. rxn04674, EC 2.1.1.163
   Demethylphylloquinone + S-Adenosyl-L-methionine => Vitamin K1 + S-Adenosyl-homocysteine + H+  (cytosol)
   Genes: eastriver_2019_sw_WHONDRS-S19S_0100_B_bin.23.RAST.CDS.1462 or eastriver_2019_sw_WHONDRS-S19S_0100_B_bin.23.RAST.CDS.1462

Subsystem: Ubiquinone and other terpenoid-quinone biosynthesis